Ascorbate and aldarate metabolism in Acinetobacter baumannii 6013150
Subsystem of AGORA2 Acinetobacter baumannii 6013150, a genome-scale metabolic model of Acinetobacter baumannii 6013150, version 2.01. It holds 5 reactions and 4 genes.

1. L-Arabinonate hydro-lyase (ARABTH), EC 4.2.1.25
   L-Arabinonate ⇌ 2-Dehydro-3-deoxy-L-pentonate + Water  (cytosol)
   Genes: Acinetobacter_baumannii_6013150__.RAST.CDS.2168
   MetaNetX MNXR7632

2. galactarate dehydratase (GALCTD), EC 4.2.1.42
   D-Galactarate → 5-Dehydro-4-deoxy-D-glucarate + Water  (cytosol)
   Genes: Acinetobacter_baumannii_6013150__.RAST.CDS.3487
   MetaNetX MNXR2498

3. 5-Dehydro-4-deoxy-D-glucarate hydro-lyase (decarboxylating), irreversible (D4DGCDi)
   5-Dehydro-4-deoxy-D-glucarate + proton → 2,5-Dioxopentanoate + Carbon dioxide + Water  (cytosol)
   Genes: Acinetobacter_baumannii_6013150__.RAST.CDS.3491

4. glucarate dehydratase (GLCRD), EC 4.2.1.40
   D-glucarate(2-) → 5-Dehydro-4-deoxy-D-glucarate + Water  (cytosol)
   Genes: Acinetobacter_baumannii_6013150__.RAST.CDS.3489
   MetaNetX MNXR2675

5. D-glucarate hydro-lyase (GLCRHL), EC 4.2.1.40
   D-glucarate(2-) → 2-Dehydro-3-deoxy-D-glucarate + Water  (cytosol)
   Genes: Acinetobacter_baumannii_6013150__.RAST.CDS.3489
   MetaNetX MNXR17798

Genes: Acinetobacter_baumannii_6013150__.RAST.CDS.2168, Acinetobacter_baumannii_6013150__.RAST.CDS.3491, Acinetobacter_baumannii_6013150__.RAST.CDS.3487, Acinetobacter_baumannii_6013150__.RAST.CDS.3489